AGORA2 Lactobacillus jensenii 115 3 CHN: Respiration
Organism: Lactobacillus jensenii 115 3 CHN
8 reactions and 10 genes.
Reactions are grouped by the subsystem they have in other AGORA2 strains.

- ADP [cytoplasm] + 4 H+ [extracellular] + phosphate [cytoplasm] => ATP [cytoplasm] + H2O [cytoplasm] + 3 H+ [cytoplasm]. ATP synthase (four protons for one ATP) (EC 3.6.3.14), encoded by HMPREF0974_RS03295 and HMPREF0974_RS03285 and HMPREF0974_RS03280 and unknown gene and HMPREF0974_RS03275 and unknown genes and HMPREF0974_RS03290 and unknown gene.
- 2 Fe2+ + H+ + NAD+ <=> 2 Fe3+ + NADH in the cytoplasm. Fe2 NAD oxidoreductase, encoded by HMPREF0974_RS00205.
- H+ + NADH + Riboflavin => NAD+ + Reduced riboflavin in the cytoplasm. flavin reductase (NAD) (EC 1.5.1.36, 1.5.1.41), encoded by HMPREF0974_RS01310.
- Reduced ferredoxin + NADP+ <=> Oxidized ferredoxin + H+ + NADPH in the cytoplasm. ferredoxin oxidoreductase (EC 1.18.1.2), encoded by WP_048588195.1.
- H+ + Menaquinone 8 + NADH => Menaquinol 8 + NAD+ in the cytoplasm. NADH dehydrogenase (menaquinone-8 & 0 protons) (EC 1.6.5.3), encoded by HMPREF0974_RS06735.
- H+ + NADH + Ubiquinone-8 => NAD+ + Ubiquinol-8 in the cytoplasm. NADH dehydrogenase (ubiquinone-8 ) (EC 1.6.5.3), encoded by HMPREF0974_RS06735.
- 2-Demethylmenaquinone 8 + H+ + NADH => 2-Demethylmenaquinol 8 + NAD+ in the cytoplasm. NADH dehydrogenase (demethylmenaquinone-8 & 0 protons) (EC 1.6.5.3), encoded by HMPREF0974_RS06735.
- Glycerol 3-phosphate + Chinone <=> Dihydroxyacetone phosphate + Hydroquinone in the cytoplasm. sn-glycerol 3-phosphate:quinone oxidoreductase, encoded by WP_006587007.1.